# Cardiolipin Biosynthesis CL(i-12:0/i-12:0/14:0/a-17:0) (SMP0375849)

Organism: Homo sapiens
Category: Metabolite Pathway / Metabolic

## Summary
Cardiolipin (CL) is an important component of the inner mitochondrial membrane where it constitutes about 20% of the total lipid composition. It is essential for the optimal function of numerous enzymes that are involved in mitochondrial energy metabolism (Wikipedia). Cardiolipin biosynthesis occurs mainly in the mitochondria, but there also exists an alternative synthesis route for CDP-diacylglycerol that takes place in the endoplasmic reticulum. This second route may supplement this pathway. All membrane-localized enzymes are coloured dark green in the image. First, dihydroxyacetone phosphate (or glycerone phosphate) from glycolysis is used by the cytosolic enzyme glycerol-3-phosphate dehydrogenase [NAD(+)] to synthesize sn-glycerol 3-phosphate. Second, the mitochondrial outer membrane enzyme glycerol-3-phosphate acyltransferase esterifies an acyl-group to the sn-1 position of sn-glycerol 3-phosphate to form 1-acyl-sn-glycerol 3-phosphate (lysophosphatidic acid or LPA). Third, the enzyme 1-acyl-sn-glycerol-3-phosphate acyltransferase converts LPA into phosphatidic acid (PA or 1,2-diacyl-sn-glycerol 3-phosphate) by esterifying an acyl-group to the sn-2 position of the glycerol backbone. PA is then transferred to the inner mitochondrial membrane to continue cardiolipin synthesis. Fourth, magnesium-dependent phosphatidate cytidylyltransferase catalyzes the conversion of PA into CDP-diacylglycerol. Fifth, CDP-diacylglycerol--glycerol-3-phosphate 3-phosphatidyltransferase synthesizes phosphatidylglycerophosphate (PGP). Sixth, phosphatidylglycerophosphatase and protein-tyrosine phosphatase dephosphorylates PGP to form phosphatidylglycerol (PG). Last, cardiolipin synthase catalyzes the synthesis of cardiolipin by transferring a phosphatidyl group from a second CDP-diacylglycerol to PG. It requires a divalent metal cation cofactor.

## Proteins
Glycerol-3-phosphate dehydrogenase [NAD(+)], cytoplasmic (GPD1, P21695); 1-Acyl-sn-glycerol-3-phosphate acyltransferase epsilon (AGPAT5, Q9NUQ2); Phosphatidate cytidylyltransferase 2 (CDS2, O95674); CDP-diacylglycerol--glycerol-3-phosphate 3-phosphatidyltransferase, mitochondrial (PGS1, Q32NB8); Phosphatidylglycerophosphatase and protein-tyrosine phosphatase 1 (PTPMT1, Q8WUK0); Cardiolipin synthase (CRLS1, Q9UJA2); Glycerol-3-phosphate acyltransferase

## Genes in the diagram
GPAM

## Metabolites
CDP-DG(i-12:0/i-12:0); Coenzyme A; Cytidine monophosphate; Cytidine triphosphate; Dihydroxyacetone phosphate; Glycerol 3-phosphate; Hydrogen Ion; Isododecanoyl-CoA; LysoPA(i-12:0/0:0); NAD; NADH; PA(i-12:0/i-12:0); PG(16:0/16:0); PGP(i-12:0/i-12:0); Phosphate; Pyrophosphate; Water

## Reactions among these elements
1. Dihydroxyacetone phosphate + NADH => Glycerol 3-phosphate + NAD; enzyme: Glycerol-3-phosphate dehydrogenase [NAD(+)], cytoplasmic (GPD1)
2. Isododecanoyl-CoA + Glycerol 3-phosphate => Coenzyme A + LysoPA(i-12:0/0:0); enzyme: Glycerol-3-phosphate acyltransferase (GPAM)
3. LysoPA(i-12:0/0:0) + Isododecanoyl-CoA => PA(i-12:0/i-12:0) + Coenzyme A; enzyme: 1-Acyl-sn-glycerol-3-phosphate acyltransferase epsilon (AGPAT5)
4. Cytidine triphosphate + PA(i-12:0/i-12:0) => Pyrophosphate + CDP-DG(i-12:0/i-12:0); enzyme: Phosphatidate cytidylyltransferase 2 (CDS2)
5. CDP-DG(i-12:0/i-12:0) + Glycerol 3-phosphate => PGP(i-12:0/i-12:0) + Cytidine monophosphate; enzyme: CDP-diacylglycerol--glycerol-3-phosphate 3-phosphatidyltransferase, mitochondrial (PGS1)

## References
PMID 16678169, PMID 21173190, PMID 22409430, PMID 18238778, PMID 24549054, PMID 7772607, PMID 14702039, PMID 17974005